Pathway: Metabolic pathways - Solanum dulcamara (climbing nightshade) (part 9 of 13)
KEGG pathway sdul01100
Organism: Solanum dulcamara (climbing nightshade) (Eukaryotes > Plants > Eudicots > Nightshade family)
The steps and any description are KEGG's general ones. This genome's genes are matched to them by orthology.

## Further reactions
* L-Phenylalanine <=> Phenethylamine. L-Phenylalanine <=> Phenethylamine + CO2 (R00699, EC 4.1.1.28, 4.1.1.53). Catalysed by aromatic-L-amino-acid/L-tryptophan decarboxylase: 129882700; phenylalanine decarboxylase: 129888409, 129889446, 129889447, 129890378, 129890379, 129890423, 129890425, 129890647.
* L-Tyrosine + 3,4-Dihydroxy-L-phenylalanine <=> Dopaquinone. 3,4-Dihydroxy-L-phenylalanine + L-Tyrosine + Oxygen <=> Dopaquinone + 3,4-Dihydroxy-L-phenylalanine + H2O (R02078, EC 1.10.3.1). Catalysed by polyphenol oxidase: 129875070, 129888430, 129889511, 129889512, 129889513, 129889515, 129889516.
* 3-(4-Hydroxyphenyl)pyruvate <=> 2-Hydroxy-3-(4-hydroxyphenyl)propenoate (R03342, EC 5.3.2.1). Catalysed by phenylpyruvate tautomerase: 129876497, 129876572, 129891357.
* Mandelonitrile <=> Hydrogen cyanide. Mandelonitrile <=> Hydrogen cyanide + Benzaldehyde (R01767, EC 4.1.2.10). Catalysed by (R)-mandelonitrile lyase: 129896937.
* Mandelonitrile <=> Prunasin. Prunasin + H2O <=> Mandelonitrile + D-Glucose (R02558, EC 3.2.1.21). Catalysed by beta-glucosidase: 129882936, 129882937, 129882938, 129882939, 129884102, 129884848, 129886930, 129887576, 129893348, 129898860; beta-glucosidase: 129870440, 129886354, 129887631, 129899192, 129899193, 129899194, 129899195, 129899196, 129899197, 129899200, 129899250, 129899572, 129900166, 129900167, 129900171, 129900175, 129900262, 129900805, 129901574, 129902969, 129902996; beta-glucosidase: 129872280, 129892272, 129892712, 129895702, 129895875.
* Prunasin <=> Amygdalin. Prunasin + D-Glucose <=> Amygdalin + H2O (R02985, EC 3.2.1.21). Catalysed by beta-glucosidase: 129882936, 129882937, 129882938, 129882939, 129884102, 129884848, 129886930, 129887576, 129893348, 129898860; beta-glucosidase: 129870440, 129886354, 129887631, 129899192, 129899193, 129899194, 129899195, 129899196, 129899197, 129899200, 129899250, 129899572, 129900166, 129900167, 129900171, 129900175, 129900262, 129900805, 129901574, 129902969, 129902996; beta-glucosidase: 129872280, 129892272, 129892712, 129895702, 129895875.
* L-Phenylalanine <=> Phenylacetaldehyde. L-Phenylalanine + Oxygen + H2O <=> Phenylacetaldehyde + CO2 + Ammonia + Hydrogen peroxide (R11918, EC 4.1.1.109). Catalysed by phenylacetaldehyde synthase: 129889054.
* Caffeate <=> Caffeoyl-CoA. ATP + Caffeate + CoA <=> AMP + Diphosphate + Caffeoyl-CoA (R01943, EC 6.2.1.12). Catalysed by 4-coumarate--CoA ligase: 129872118, 129889662, 129891364, 129894098, 129894609, 129895380, 129895553, 129896250, 129899352, 129902591.
* Caffeoyl-CoA <=> Eriodictyol chalcone. Caffeoyl-CoA + 3 Malonyl-CoA <=> Eriodictyol chalcone + 4 CoA + 3 CO2 (R07988, EC 2.3.1.74). Catalysed by chalcone synthase: 129877996, 129880948, 129882865, 129883237, 129890190, 129895391.
* Eriodictyol <=> Taxifolin. Eriodictyol + 2-Oxoglutarate + Oxygen <=> Taxifolin + Succinate + CO2 (R03640, EC 1.14.11.9). Catalysed by naringenin 3-dioxygenase: 129872327.
* Taxifolin <=> Quercetin. Taxifolin + 2-Oxoglutarate + Oxygen <=> Quercetin + Succinate + CO2 + H2O (R02160, EC 1.14.20.6). Catalysed by flavonol synthase: 129902967.
* Isoquercitrin <=> Rutin. Isoquercitrin + UDP-L-rhamnose <=> Rutin + UDP (R04900, EC 2.4.1.159). Catalysed by flavonol-3-O-glucoside L-rhamnosyltransferase: 129882623.
* Quercetin <=> Isoquercitrin. Isoquercitrin + H2O <=> Quercetin + beta-D-Glucose (R13065, EC 3.2.1.21). Catalysed by beta-glucosidase: 129870440, 129886354, 129887631, 129899192, 129899193, 129899194, 129899195, 129899196, 129899197, 129899200, 129899250, 129899572, 129900166, 129900167, 129900171, 129900175, 129900262, 129900805, 129901574, 129902969, 129902996; beta-glucosidase: 129872280, 129892272, 129892712, 129895702, 129895875.
* Taxifolin <=> Dihydrokaempferol. Dihydrokaempferol + [Reduced NADPH---hemoprotein reductase] + Oxygen <=> Taxifolin + [Oxidized NADPH---hemoprotein reductase] + H2O (R03124, EC 1.14.14.82). Catalysed by flavonoid 3'-monooxygenase: 129895184.
* Dihydrokaempferol <=> cis-3,4-Leucopelargonidin. cis-3,4-Leucopelargonidin + 2-Oxoglutarate + Oxygen <=> Dihydrokaempferol + Succinate + CO2 + H2O (R06540, EC 1.14.20.4). Catalysed by anthocyanidin synthase: 129889951.
* Caffeate <=> Ferulate. S-Adenosyl-L-methionine + Caffeate <=> S-Adenosyl-L-homocysteine + Ferulate (R03366, EC 2.1.1.68). Catalysed by caffeic acid 3-O-methyltransferase / acetylserotonin O-methyltransferase / flavone 3'-O-methyltransferase: 129877139, 129894354, 129900050, 129900634, 129900817.
* Ferulate <=> Feruloyl-CoA. ATP + Ferulate + CoA <=> AMP + Diphosphate + Feruloyl-CoA (R02194, EC 6.2.1.12). Catalysed by 4-coumarate--CoA ligase: 129872118, 129889662, 129891364, 129894098, 129894609, 129895380, 129895553, 129896250, 129899352, 129902591.
* 4-Hydroxy-3-methoxy-benzaldehyde <=> Vanillylamine. 4-Hydroxy-3-methoxy-benzaldehyde + L-Alanine <=> Vanillylamine + Pyruvate (R12622, EC 2.6.1.119). Catalysed by vanillin aminotransferase: 129871395, 129890408.
* 5-Hydroxyferuloyl-CoA <=> 5-Hydroxyconiferaldehyde. 5-Hydroxyferuloyl-CoA + NADPH + H+ <=> 5-Hydroxyconiferaldehyde + CoA + NADP+ (R06569, EC 1.2.1.44). Catalysed by cinnamoyl-CoA reductase: 129896469, 129900881.
* 5-Hydroxyferuloyl-CoA <=> Sinapoyl-CoA. 5-Hydroxyferuloyl-CoA + S-Adenosyl-L-methionine <=> Sinapoyl-CoA + S-Adenosyl-L-homocysteine (R06578, EC 2.1.1.104). Catalysed by caffeoyl-CoA O-methyltransferase: 129873008, 129873009, 129873010, 129885569, 129902636.
* Sinapoyl-CoA <=> Sinapoyl aldehyde. Sinapoyl aldehyde + CoA + NADP+ <=> Sinapoyl-CoA + NADPH + H+ (R02220, EC 1.2.1.44). Catalysed by cinnamoyl-CoA reductase: 129896469, 129900881.
* Ferulate <=> 5-Hydroxyferulic acid. Ferulate + NADPH + H+ + Oxygen <=> 5-Hydroxyferulic acid + NADP+ + H2O (R07440, EC 1.14.13.-). Catalysed by ferulate-5-hydroxylase: 129873338, 129896108.
* 5-Hydroxyferulic acid <=> Sinapate. S-Adenosyl-L-methionine + 5-Hydroxyferulic acid <=> S-Adenosyl-L-homocysteine + Sinapate (R02379, EC 2.1.1.68). Catalysed by caffeic acid 3-O-methyltransferase / acetylserotonin O-methyltransferase / flavone 3'-O-methyltransferase: 129877139, 129894354, 129900050, 129900634, 129900817.
* Sinapate <=> Sinapoyl-CoA. ATP + Sinapate + CoA <=> AMP + Diphosphate + Sinapoyl-CoA (R02221, EC 6.2.1.12). Catalysed by 4-coumarate--CoA ligase: 129872118, 129889662, 129891364, 129894098, 129894609, 129895380, 129895553, 129896250, 129899352, 129902591.
* 5-Hydroxyferulic acid <=> 5-Hydroxyferuloyl-CoA. 5-Hydroxyferulic acid + CoA + ATP <=> 5-Hydroxyferuloyl-CoA + AMP + Diphosphate (R06583, EC 6.2.1.12). Catalysed by 4-coumarate--CoA ligase: 129872118, 129889662, 129891364, 129894098, 129894609, 129895380, 129895553, 129896250, 129899352, 129902591.
* 4-Coumaryl alcohol <=> p-Hydroxyphenyl lignin (R04007, EC 1.11.1.7). Catalysed by peroxidase: 129869695, 129869914, 129870050, 129870051, 129870284, 129870927, 129871011, 129871029, 129871035, 129871047, 129871120, 129871741, 129871742, 129871743, 129872117, 129872707, 129872722, 129872723, 129873151, 129873520, 129873689, 129873693, 129873882, 129874207, 129874457, 129874564, 129874567, 129874659, 129874775, 129874796, 129875040, 129875188, 129875217, 129875600, 129876447, 129876546, 129876635, 129876657, 129876775, 129876782, 129876803, 129876997, 129877165, 129877773, 129877774, 129878827, 129880693, 129880854, 129882469, 129883619, 129884163, 129884164, 129884507, 129884581, 129884629, 129884943, 129884944, 129885004, 129885054, 129885112, 129885113, 129885170, 129885221, 129885781, 129886520, 129886530, 129886538, 129887390, 129887793, 129887794, 129888746, 129889466, 129890163, 129890172, 129890393, 129890424, 129891178, 129891873, 129891874, 129892094, 129892167, 129892184, 129892688, 129894938, 129895225, 129895694, 129896045, 129896084, 129896102, 129896105, 129896538, 129898476, 129900558, 129901331, 129901422, 129902754, 129902755, 129902797, 129903027, 129903241, 129903268, 129903730, 129903731, 129903761, 129903999, 129904168; peroxiredoxin 6: 129877137.
* 5-O-Caffeoylshikimic acid <=> Caffeate. 5-O-Caffeoylshikimic acid + H2O <=> Caffeate + Shikimate (R10701, EC 3.1.1.-). Catalysed by caffeoylshikimate esterase: 129871522, 129874724, 129879962, 129882946, 129895326.
* Coniferyl alcohol <=> Guaiacyl lignin (R02596, EC 1.11.1.7). Catalysed by peroxidase: 129869695, 129869914, 129870050, 129870051, 129870284, 129870927, 129871011, 129871029, 129871035, 129871047, 129871120, 129871741, 129871742, 129871743, 129872117, 129872707, 129872722, 129872723, 129873151, 129873520, 129873689, 129873693, 129873882, 129874207, 129874457, 129874564, 129874567, 129874659, 129874775, 129874796, 129875040, 129875188, 129875217, 129875600, 129876447, 129876546, 129876635, 129876657, 129876775, 129876782, 129876803, 129876997, 129877165, 129877773, 129877774, 129878827, 129880693, 129880854, 129882469, 129883619, 129884163, 129884164, 129884507, 129884581, 129884629, 129884943, 129884944, 129885004, 129885054, 129885112, 129885113, 129885170, 129885221, 129885781, 129886520, 129886530, 129886538, 129887390, 129887793, 129887794, 129888746, 129889466, 129890163, 129890172, 129890393, 129890424, 129891178, 129891873, 129891874, 129892094, 129892167, 129892184, 129892688, 129894938, 129895225, 129895694, 129896045, 129896084, 129896102, 129896105, 129896538, 129898476, 129900558, 129901331, 129901422, 129902754, 129902755, 129902797, 129903027, 129903241, 129903268, 129903730, 129903731, 129903761, 129903999, 129904168; peroxiredoxin 6: 129877137.
* Sinapyl alcohol <=> Syringyl lignin (R03919, EC 1.11.1.7). Catalysed by peroxidase: 129869695, 129869914, 129870050, 129870051, 129870284, 129870927, 129871011, 129871029, 129871035, 129871047, 129871120, 129871741, 129871742, 129871743, 129872117, 129872707, 129872722, 129872723, 129873151, 129873520, 129873689, 129873693, 129873882, 129874207, 129874457, 129874564, 129874567, 129874659, 129874775, 129874796, 129875040, 129875188, 129875217, 129875600, 129876447, 129876546, 129876635, 129876657, 129876775, 129876782, 129876803, 129876997, 129877165, 129877773, 129877774, 129878827, 129880693, 129880854, 129882469, 129883619, 129884163, 129884164, 129884507, 129884581, 129884629, 129884943, 129884944, 129885004, 129885054, 129885112, 129885113, 129885170, 129885221, 129885781, 129886520, 129886530, 129886538, 129887390, 129887793, 129887794, 129888746, 129889466, 129890163, 129890172, 129890393, 129890424, 129891178, 129891873, 129891874, 129892094, 129892167, 129892184, 129892688, 129894938, 129895225, 129895694, 129896045, 129896084, 129896102, 129896105, 129896538, 129898476, 129900558, 129901331, 129901422, 129902754, 129902755, 129902797, 129903027, 129903241, 129903268, 129903730, 129903731, 129903761, 129903999, 129904168; peroxiredoxin 6: 129877137.
* 2,3-Bisphospho-D-glycerate <=> 2-Phospho-D-glycerate. 2,3-Bisphospho-D-glycerate + H2O <=> 2-Phospho-D-glycerate + Orthophosphate (R09532, EC 3.1.3.80). Catalysed by multiple inositol-polyphosphate phosphatase / 2,3-bisphosphoglycerate 3-phosphatase: 129880872, 129900966.
* D-Fructose 6-phosphate <=> D-Fructose 1,6-bisphosphate. Diphosphate + D-Fructose 6-phosphate <=> Orthophosphate + D-Fructose 1,6-bisphosphate (R00764, EC 2.7.1.90). Catalysed by diphosphate-dependent phosphofructokinase: 129872380, 129881793, 129892176, 129902859.
* D-Ribulose 5-phosphate <=> D-Ribulose. ATP + D-Ribulose <=> ADP + D-Ribulose 5-phosphate (R01526, EC 2.7.1.47). Catalysed by D-ribulokinase: 129891636; D-ribulokinase: 129902719.
* GTP <=> GMP. GTP + H2O <=> GMP + Diphosphate (R00426, EC 3.6.1.9). Catalysed by ectonucleotide pyrophosphatase/phosphodiesterase family member 1/3: 129893429.
* GMP <=> GDP. GDP + H2O <=> GMP + Orthophosphate (R00328, EC 3.6.1.5). Catalysed by apyrase: 129880168; apyrase: 129873492, 129881929, 129882574, 129883098, 129889010.
* GDP <=> GTP. GTP + H2O <=> GDP + Orthophosphate (R00335, EC 3.6.1.5). Catalysed by apyrase: 129880168; apyrase: 129873492, 129881929, 129882574, 129883098, 129889010.
* GTP <=> Guanosine 3'-diphosphate 5'-triphosphate. ATP + GTP <=> AMP + Guanosine 3'-diphosphate 5'-triphosphate (R00429, EC 2.7.6.5). Catalysed by GTP pyrophosphokinase: 129882966, 129883408, 129893925.
* Guanosine 3'-diphosphate 5'-triphosphate <=> Guanosine 3',5'-bis(diphosphate). Guanosine 3'-diphosphate 5'-triphosphate + H2O <=> Guanosine 3',5'-bis(diphosphate) + Orthophosphate (R03409, EC 3.6.1.11). Catalysed by exopolyphosphatase: 129872603.
* GDP <=> GTP. GTP + Pyruvate <=> GDP + Phosphoenolpyruvate (R00430, EC 2.7.1.40). Catalysed by pyruvate kinase: 129870032, 129876127, 129882081, 129883063, 129885660, 129887444, 129889721, 129894399, 129899335, 129899619.
* GTP <=> 3',5'-Cyclic GMP. GTP <=> 3',5'-Cyclic GMP + Diphosphate (R00434, EC 4.6.1.2). Catalysed by phytosulfokine receptor 1: 129887946.
* Guanine <=> GMP. GMP + Diphosphate <=> Guanine + 5-Phospho-alpha-D-ribose 1-diphosphate (R01229, EC 2.4.2.8). Catalysed by hypoxanthine phosphoribosyltransferase: 129902758.
* Guanosine <=> Xanthosine. Guanosine + H2O <=> Xanthosine + Ammonia (R02145, EC 3.5.4.15). Catalysed by guanosine deaminase: 129886292.
* Xanthine <=> Xanthosine 5'-phosphate. Xanthosine 5'-phosphate + Diphosphate <=> Xanthine + 5-Phospho-alpha-D-ribose 1-diphosphate (R02142, EC 2.4.2.8). Catalysed by hypoxanthine phosphoribosyltransferase: 129902758.
* Xanthosine 5'-phosphate <=> Xanthosine. Xanthosine 5'-phosphate + H2O <=> Xanthosine + Orthophosphate (R02719, EC 3.1.3.5). Catalysed by 5'/3'-nucleotidase: 129883001, 129894369, 129899519, 129900588, 129901140.
* 1,7-Dimethylxanthine <=> 1,7-Dimethyluric acid. 1,7-Dimethylxanthine + Oxygen + H2O <=> 1,7-Dimethyluric acid + Hydrogen peroxide (R07977, EC 1.17.3.2). Catalysed by xanthine dehydrogenase/oxidase: 129902067, 129902068.
* dGTP <=> dGMP. dGTP + H2O <=> dGMP + Diphosphate (R01855, EC 3.6.1.-). Catalysed by XTP/dITP diphosphohydrolase: 129883228.
* Deoxyguanosine <=> dGMP. dGMP + H2O <=> Deoxyguanosine + Orthophosphate (R01968, EC 3.1.3.5, 3.1.3.89). Catalysed by 5'/3'-nucleotidase: 129883001, 129894369, 129899519, 129900588, 129901140; 5'-deoxynucleotidase: 129880015, 129891593.
* Dihydrofolate <=> Folate. Dihydrofolate + NAD+ <=> Folate + NADH + H+ (R02235, EC 1.5.1.3). Catalysed by dihydrofolate reductase / thymidylate synthase: 129885437.
* Folate <=> Tetrahydrofolate. Tetrahydrofolate + 2 NAD+ <=> Folate + 2 NADH + 2 H+ (R00937, EC 1.5.1.3). Catalysed by dihydrofolate reductase / thymidylate synthase: 129885437.
* Tetrahydrofolate <=> 10-Formyltetrahydrofolate. 10-Formyltetrahydrofolate + H2O <=> Formate + Tetrahydrofolate (R00944, EC 3.5.1.10). Catalysed by formyltetrahydrofolate deformylase: 129889840, 129899011.
* Folinic acid <=> 5,10-Methenyltetrahydrofolate. ATP + Folinic acid + H+ <=> ADP + Orthophosphate + 5,10-Methenyltetrahydrofolate (R02301, EC 6.3.3.2). Catalysed by 5-formyltetrahydrofolate cyclo-ligase: 129896436, 129904392.
* Tetrahydrofolate <=> 10-Formyltetrahydrofolate. L-Methionyl-tRNA + 10-Formyltetrahydrofolate <=> Tetrahydrofolate + N-Formylmethionyl-tRNA (R03940, EC 2.1.2.9). Catalysed by methionyl-tRNA formyltransferase: 129874348.
* Tetrahydrofolate <=> 5,10-Methenyltetrahydrofolate. 5'-Phosphoribosylglycinamide + 5,10-Methenyltetrahydrofolate + H2O <=> 5'-Phosphoribosyl-N-formylglycinamide + Tetrahydrofolate (R04326, EC 2.1.2.2). Catalysed by phosphoribosylglycinamide formyltransferase: 129896157.
* Folate <=> Tetrahydrofolate. Tetrahydrofolate + 2 NADP+ <=> Folate + 2 NADPH + 2 H+ (R00940, EC 1.5.1.3). Catalysed by dihydrofolate reductase / thymidylate synthase: 129885437.
* Dihydrofolate <=> Folate. Dihydrofolate + NADP+ <=> Folate + NADPH + H+ (R02236, EC 1.5.1.3). Catalysed by dihydrofolate reductase / thymidylate synthase: 129885437.
* Methanethiol <=> Hydrogen sulfide. Methanethiol + Oxygen + H2O <=> Hydrogen sulfide + Formaldehyde + Hydrogen peroxide (R01851, EC 1.8.3.4). Catalysed by methanethiol oxidase: 129883305, 129883308.
* Thiosulfate <=> Sulfite. Thiosulfate + Cyanide ion <=> Sulfite + Thiocyanate (R01931, EC 2.8.1.1). Catalysed by thiosulfate/3-mercaptopyruvate sulfurtransferase: 129871144, 129891660.
* Sulfate <=> Adenylyl sulfate. ADP + Sulfate <=> Orthophosphate + Adenylyl sulfate (R00530, EC 2.7.7.5). Catalysed by sulfate adenylyltransferase (ADP) / adenylylsulfatase: 129888719.
* ADP <=> AMP. ADP + H2O <=> AMP + Orthophosphate (R00122, EC 3.6.1.5). Catalysed by apyrase: 129880168; apyrase: 129873492, 129881929, 129882574, 129883098, 129889010.
* AMP <=> Adenosine. ATP + Adenosine <=> ADP + AMP (R00185, EC 2.7.1.20). Catalysed by adenosine kinase: 129876197.
* AMP <=> Adenine. AMP + Diphosphate <=> Adenine + 5-Phospho-alpha-D-ribose 1-diphosphate (R00190, EC 2.4.2.7). Catalysed by adenine phosphoribosyltransferase: 129889886, 129902098.
* ATP <=> AMP. ATP + H2O <=> AMP + Diphosphate (R00087, EC 3.6.1.9). Catalysed by ectonucleotide pyrophosphatase/phosphodiesterase family member 1/3: 129893429.
* dATP <=> dADP. dATP + Pyruvate <=> dADP + Phosphoenolpyruvate (R01138, EC 2.7.1.40). Catalysed by pyruvate kinase: 129870032, 129876127, 129882081, 129883063, 129885660, 129887444, 129889721, 129894399, 129899335, 129899619.
* dADP <=> dAMP. ATP + dAMP <=> ADP + dADP (R01547, EC 2.7.4.3). Catalysed by adenylate kinase: 129872297, 129880461, 129893943, 129895416, 129901455, 129903060, 129903722; adenylate kinase: 129900931, 129903215.
* dAMP <=> Deoxyadenosine. dAMP + H2O <=> Deoxyadenosine + Orthophosphate (R02088, EC 3.1.3.5, 3.1.3.89). Catalysed by 5'/3'-nucleotidase: 129883001, 129894369, 129899519, 129900588, 129901140; 5'-deoxynucleotidase: 129880015, 129891593.
* Sulfate <=> Adenylyl sulfate. Adenylyl sulfate + H2O <=> AMP + Sulfate (R00531, EC 3.6.2.1). Catalysed by sulfate adenylyltransferase (ADP) / adenylylsulfatase: 129888719.
* Sulfite <=> Sulfate. Sulfite + Oxygen + H2O <=> Sulfate + Hydrogen peroxide (R00533, EC 1.8.3.1). Catalysed by sulfite oxidase: 129874776.
* S-Sulfanylglutathione <=> Sulfite. S-Sulfanylglutathione + Oxygen + H2O <=> Glutathione + Sulfite (R08678, EC 1.13.11.18). Catalysed by sulfur dioxygenase: 129870583, 129892558.
* L-Methionine <=> Methanethiol. L-Methionine + H2O <=> Methanethiol + Ammonia + 2-Oxobutanoate (R00654, EC 4.4.1.11). Catalysed by methionine-gamma-lyase: 129888641, 129890236.
* L-Methionine <=> 4-Methylthio-2-oxobutanoic acid. L-Methionine + Indolepyruvate <=> 4-Methylthio-2-oxobutanoic acid + L-Tryptophan (R12055, EC 2.6.1.-). Catalysed by aromatic aminotransferase: 129894733.
* Phytyl diphosphate <=> Geranylgeranyl diphosphate. Geranylgeranyl diphosphate + 3 H+ + 3 NADPH <=> Phytyl diphosphate + 3 NADP+ (R02063, EC 1.3.1.83). Catalysed by geranylgeranyl diphosphate/geranylgeranyl-bacteriochlorophyllide a reductase: 129884876, 129896300.
* 1-(5'-Phosphoribosyl)-5-amino-4-imidazolecarboxamide <=> 5-Amino-4-imidazolecarboxyamide. 1-(5'-Phosphoribosyl)-5-amino-4-imidazolecarboxamide + Diphosphate <=> 5-Amino-4-imidazolecarboxyamide + 5-Phospho-alpha-D-ribose 1-diphosphate (R04378, EC 2.4.2.7). Catalysed by adenine phosphoribosyltransferase: 129889886, 129902098.
* IMP <=> Hypoxanthine. IMP + Diphosphate <=> Hypoxanthine + 5-Phospho-alpha-D-ribose 1-diphosphate (R01132, EC 2.4.2.8). Catalysed by hypoxanthine phosphoribosyltransferase: 129902758.
* Dimethylallyl diphosphate <=> tRNA containing 6-isopentenyladenosine. Dimethylallyl diphosphate + tRNA adenine <=> Diphosphate + tRNA containing 6-isopentenyladenosine (R01122, EC 2.5.1.75). Catalysed by tRNA dimethylallyltransferase: 129870654, 129904278.
* Dimethylallyl diphosphate <=> Isopentenyladenosine-5'-triphosphate. Dimethylallyl diphosphate + ATP <=> Isopentenyladenosine-5'-triphosphate + Diphosphate (R08051, EC 2.5.1.112). Catalysed by adenylate dimethylallyltransferase (cytokinin synthase): 129870713, 129874234, 129881754, 129884924.
* Isopentenyladenosine-5'-triphosphate <=> trans-Zeatin riboside triphosphate. Isopentenyladenosine-5'-triphosphate + [Reduced NADPH---hemoprotein reductase] + Oxygen <=> trans-Zeatin riboside triphosphate + [Oxidized NADPH---hemoprotein reductase] + H2O (R08053). Catalysed by cytokinin trans-hydroxylase: 129873961, 129874135.
* 3-Methyl-2-oxobutanoic acid <=> [Dihydrolipoyllysine-residue (2-methylpropanoyl)transferase] S-(2-methylpropanoyl)dihydrolipoyllysine. 3-Methyl-2-oxobutanoic acid + Enzyme N6-(lipoyl)lysine <=> [Dihydrolipoyllysine-residue (2-methylpropanoyl)transferase] S-(2-methylpropanoyl)dihydrolipoyllysine + CO2 (R01701, EC 1.2.4.4). Catalysed by 2-oxoisovalerate dehydrogenase E1 component subunit alpha: 129881179, 129900251, 129901691, 129903384; 2-oxoisovalerate dehydrogenase E1 component subunit beta: 129887457.
* 2-Oxobutanoate <=> 2-(alpha-Hydroxypropyl)thiamine diphosphate. 2-Oxobutanoate + Thiamin diphosphate <=> 2-(alpha-Hydroxypropyl)thiamine diphosphate + CO2 (R10996, EC 1.2.4.4). Catalysed by 2-oxoisovalerate dehydrogenase E1 component subunit alpha: 129881179, 129900251, 129901691, 129903384; 2-oxoisovalerate dehydrogenase E1 component subunit beta: 129887457.
* 2-(alpha-Hydroxypropyl)thiamine diphosphate <=> Enzyme N6-(S-propyldihydrolipoyl)lysine. 2-(alpha-Hydroxypropyl)thiamine diphosphate + Enzyme N6-(lipoyl)lysine <=> Enzyme N6-(S-propyldihydrolipoyl)lysine + Thiamin diphosphate (R10997, EC 1.2.4.4). Catalysed by 2-oxoisovalerate dehydrogenase E1 component subunit alpha: 129881179, 129900251, 129901691, 129903384; 2-oxoisovalerate dehydrogenase E1 component subunit beta: 129887457.
* (S)-3-Methyl-2-oxopentanoic acid <=> [Dihydrolipoyllysine-residue (2-methylpropanoyl)transferase] S-(2-methylbutanoyl)dihydrolipoyllysine. (S)-3-Methyl-2-oxopentanoic acid + Enzyme N6-(lipoyl)lysine <=> [Dihydrolipoyllysine-residue (2-methylpropanoyl)transferase] S-(2-methylbutanoyl)dihydrolipoyllysine + CO2 (R04225, EC 1.2.4.4). Catalysed by 2-oxoisovalerate dehydrogenase E1 component subunit alpha: 129881179, 129900251, 129901691, 129903384; 2-oxoisovalerate dehydrogenase E1 component subunit beta: 129887457.
* (S)-2-Methylbutanoyl-CoA <=> [Dihydrolipoyllysine-residue (2-methylpropanoyl)transferase] S-(2-methylbutanoyl)dihydrolipoyllysine. (S)-2-Methylbutanoyl-CoA + Enzyme N6-(dihydrolipoyl)lysine <=> CoA + [Dihydrolipoyllysine-residue (2-methylpropanoyl)transferase] S-(2-methylbutanoyl)dihydrolipoyllysine (R03174, EC 2.3.1.168). Catalysed by 2-oxoisovalerate dehydrogenase E2 component (dihydrolipoyl transacylase): 129887308.
* alpha-D-Glucose <=> D-Fructose (R00878, EC 5.3.1.5). Catalysed by xylose isomerase: 129891629.
* D-Fructose <=> D-Fructose 6-phosphate. ATP + D-Fructose <=> ADP + D-Fructose 6-phosphate (R00760, EC 2.7.1.1, 2.7.1.4). Catalysed by hexokinase: 129871306, 129875187, 129895991, 129900757, 129902876, 129904333; fructokinase: 129873370, 129876739, 129896014, 129898875, 129903170.
* D-Fructose 1-phosphate <=> Glycerone phosphate. D-Fructose 1-phosphate <=> Glycerone phosphate + D-Glyceraldehyde (R02568, EC 4.1.2.13). Catalysed by fructose-bisphosphate aldolase, class I: 129872264, 129872983, 129876667, 129879907, 129882109, 129885400, 129891899.
* alpha-D-Glucose <=> beta-D-Glucose (R01602, EC 5.1.3.3). Catalysed by aldose 1-epimerase: 129873156, 129873158, 129874152, 129874153, 129894466, 129896081.
* beta-D-Glucose <=> beta-D-Glucose 6-phosphate. ATP + beta-D-Glucose <=> ADP + beta-D-Glucose 6-phosphate (R01600, EC 2.7.1.1). Catalysed by hexokinase: 129871306, 129875187, 129895991, 129900757, 129902876, 129904333.
* alpha-D-Glucose 6-phosphate <=> alpha-D-Glucose. alpha-D-Glucose 6-phosphate + H2O <=> alpha-D-Glucose + Orthophosphate (R01788, EC 3.1.3.9). Catalysed by glucose-6-phosphatase: 129879811.
* CTP <=> CMP. CTP + H2O <=> CMP + Diphosphate (R00515, EC 3.6.1.9). Catalysed by ectonucleotide pyrophosphatase/phosphodiesterase family member 1/3: 129893429.
* CMP <=> Cytidine. CMP + H2O <=> Cytidine + Orthophosphate (R00511, EC 3.1.3.5, 3.1.3.91). Catalysed by 5'/3'-nucleotidase: 129883001, 129894369, 129899519, 129900588, 129901140; 7-methylguanosine nucleotidase: 129900371.
* Cytidine <=> Uridine. Cytidine + H2O <=> Uridine + Ammonia (R01878, EC 3.5.4.5). Catalysed by cytidine deaminase: 129893425.
* Uridine <=> Uracil. Uridine + H2O <=> Uracil + D-Ribose (R01080, EC 3.2.2.3). Catalysed by uridine nucleosidase: 129870906, 129876545, 129882136.
* Malonate <=> Malonyl-CoA. ATP + Malonate + CoA <=> AMP + Diphosphate + Malonyl-CoA (R12300, EC 6.2.1.76, 6.2.1.-). Catalysed by malonyl-CoA/methylmalonyl-CoA synthetase: 129899370.
* Uracil <=> Pseudouridine 5'-phosphate. Uracil + D-Ribose 5-phosphate <=> Pseudouridine 5'-phosphate + H2O (R01055, EC 4.2.1.70). Catalysed by pseudouridylate synthase: 129870049.
* CMP <=> Cytidine. ATP + Cytidine <=> ADP + CMP (R00513, EC 2.7.1.48). Catalysed by uridine kinase: 129871383, 129873878, 129876146, 129880026, 129891898, 129893753, 129900748.
* CMP <=> Cytidine. UTP + Cytidine <=> UDP + CMP (R00516). Catalysed by uridine kinase: 129871383, 129873878, 129876146, 129880026, 129891898, 129893753, 129900748.
* CMP <=> Cytidine. GTP + Cytidine <=> GDP + CMP (R00517, EC 2.7.1.48). Catalysed by uridine kinase: 129871383, 129873878, 129876146, 129880026, 129891898, 129893753, 129900748.
* CMP <=> Cytidine. dATP + Cytidine <=> dADP + CMP (R01548). Catalysed by uridine kinase: 129871383, 129873878, 129876146, 129880026, 129891898, 129893753, 129900748.
* CMP <=> Cytidine. dGTP + Cytidine <=> dGDP + CMP (R02091). Catalysed by uridine kinase: 129871383, 129873878, 129876146, 129880026, 129891898, 129893753, 129900748.
* CMP <=> Cytidine. dCTP + Cytidine <=> dCDP + CMP (R02371). Catalysed by uridine kinase: 129871383, 129873878, 129876146, 129880026, 129891898, 129893753, 129900748.
* CMP <=> Cytidine. dUTP + Cytidine <=> dUDP + CMP (R02372). Catalysed by uridine kinase: 129871383, 129873878, 129876146, 129880026, 129891898, 129893753, 129900748.
* CTP <=> CDP. CTP + H2O <=> CDP + Orthophosphate (R00569, EC 3.6.1.5). Catalysed by apyrase: 129880168; apyrase: 129873492, 129881929, 129882574, 129883098, 129889010.
* CDP <=> CMP. ATP + CMP <=> ADP + CDP (R00512, EC 2.7.4.14). Catalysed by UMP-CMP kinase: 129886811, 129889736, 129896103, 129899004.
* CDP <=> CMP. CDP + H2O <=> CMP + Orthophosphate (R00514, EC 3.6.1.5). Catalysed by apyrase: 129880168; apyrase: 129873492, 129881929, 129882574, 129883098, 129889010.
* dCTP <=> dCMP. dCTP + H2O <=> dCMP + Diphosphate (R01668, EC 3.6.1.12). Catalysed by dCTP diphosphatase: 129881862, 129881946, 129899282, 129899528, 129899789, 129903309.
* UTP <=> UDP. UTP + H2O <=> UDP + Orthophosphate (R00159, EC 3.6.1.5). Catalysed by apyrase: 129880168; apyrase: 129873492, 129881929, 129882574, 129883098, 129889010.
* dUDP <=> dUMP. ATP + dUMP <=> ADP + dUDP (R02098, EC 2.7.4.9). Catalysed by dTMP kinase: 129880637, 129893398.
* dUMP <=> dCMP. dCMP + H2O <=> dUMP + Ammonia (R01663, EC 3.5.4.12). Catalysed by dCMP deaminase: 129896746.
* Cadaverine <=> 5-Aminopentanal. Cadaverine + H2O + Oxygen <=> 5-Aminopentanal + Ammonia + Hydrogen peroxide (R06740, EC 1.4.3.21). Catalysed by primary-amine oxidase: 129880384, 129888980, 129889907, 129895277, 129901437.
* (S)-2,3,4,5-Tetrahydropyridine-2-carboxylate <=> L-Pipecolate. L-Pipecolate + Oxygen <=> (S)-2,3,4,5-Tetrahydropyridine-2-carboxylate + Hydrogen peroxide (R02204, EC 1.5.3.7). Catalysed by sarcosine oxidase / L-pipecolate oxidase: 129890366.
* L-Serine <=> D-Serine (R00589, EC 5.1.1.18). Catalysed by serine racemase: 129888682.
* L-Serine <=> 5,10-Methylenetetrahydromethanopterin. L-Serine + 5,6,7,8-Tetrahydromethanopterin <=> 5,10-Methylenetetrahydromethanopterin + Glycine + H2O (R09099, EC 2.1.2.1). Catalysed by glycine hydroxymethyltransferase: 129872233, 129872999, 129880964, 129882013, 129883065, 129885852, 129903162.
* Chitin <=> N-Acetyl-D-glucosamine. Chitin + H2O <=> N-Acetyl-D-glucosamine + Chitin (R01206, EC 3.2.1.14). Catalysed by chitinase: 129876525, 129880648, 129884732, 129886503, 129891500, 129891502, 129896905, 129899498, 129902750, 129902756; basic endochitinase B: 129872394, 129872395, 129873595, 129875882, 129875884, 129876005, 129876006, 129877327, 129877328.
* Chitin <=> Chitobiose. Chitin + H2O <=> Chitobiose + Chitin (R02334, EC 3.2.1.14). Catalysed by chitinase: 129876525, 129880648, 129884732, 129886503, 129891500, 129891502, 129896905, 129899498, 129902750, 129902756; basic endochitinase B: 129872394, 129872395, 129873595, 129875882, 129875884, 129876005, 129876006, 129877327, 129877328.
* Chitobiose <=> N-Acetyl-D-glucosamine. Chitobiose + H2O <=> 2 N-Acetyl-D-glucosamine (R00022, EC 3.2.1.52). Catalysed by hexosaminidase: 129881033, 129886884, 129898761.
* Uroporphyrinogen I <=> Coproporphyrinogen I. Uroporphyrinogen I <=> Coproporphyrinogen I + 4 CO2 (R04972, EC 4.1.1.37). Catalysed by uroporphyrinogen decarboxylase: 129876132, 129899172.
* Protoporphyrin <=> Magnesium protoporphyrin. ATP + Protoporphyrin + Magnesium cation + H2O <=> ADP + Orthophosphate + Magnesium protoporphyrin + 2 H+ (R03877, EC 6.6.1.1). Catalysed by magnesium chelatase subunit H: 129871366; magnesium chelatase subunit D: 129870048; magnesium chelatase subunit I: 129876171.
* Magnesium protoporphyrin <=> Magnesium protoporphyrin monomethyl ester. S-Adenosyl-L-methionine + Magnesium protoporphyrin <=> S-Adenosyl-L-homocysteine + Magnesium protoporphyrin monomethyl ester (R04237, EC 2.1.1.11). Catalysed by magnesium-protoporphyrin O-methyltransferase: 129895707.
* Links NADPH + Magnesium protoporphyrin monomethyl ester and NADP+ + Divinylprotochlorophyllide. Magnesium protoporphyrin monomethyl ester + 3 NADPH + 3 H+ + 3 Oxygen <=> Divinylprotochlorophyllide + 3 NADP+ + 5 H2O (R10068, EC 1.14.13.81). Catalysed by magnesium-protoporphyrin IX monomethyl ester (oxidative) cyclase: 129876026.
* Protochlorophyllide <=> Chlorophyllide. Chlorophyllide + NADP+ <=> Protochlorophyllide + NADPH + H+ (R03845, EC 1.3.1.33). Catalysed by protochlorophyllide reductase: 129876322, 129891679, 129904944.
